One subsystem of Ostreococcus_'lucimarinus'_SEED_model (dengxiao01/model_contorl), a genome-scale metabolic model of Ostreococcus sp. 'lucimarinus': 3 reactions and 2 genes.
The model file names no subsystems; reactions are grouped by the subsystem or pathway that their identifiers have in BiGG, VMH, KEGG or MetaCyc, so a group may be only a fragment of its pathway.

- ATP + CoA + Decanoate => PPi + AMP + H+ + Decanoyl-CoA in the stroma_0. fatty-acid--CoA ligase (decanoate), peroxisomal (EC 6.2.1.3), encoded by 24496 or 26758.
- ATP + CoA + Decanoate => PPi + AMP + H+ + Decanoyl-CoA in the endoplasmic_Reticulum_0. fatty-acid--CoA ligase (decanoate), peroxisomal (EC 6.2.1.3), encoded by 24496 or 26758.
- ATP + CoA + Decanoate => PPi + AMP + H+ + Decanoyl-CoA in the peroxisome_0. fatty-acid--CoA ligase (decanoate), peroxisomal (EC 6.2.1.3), encoded by 24496 or 26758.

Genes: 24496, 26758

Subsystem: fatty acid salvage